One subsystem of EMBL GEMs Peptoniphilus obesi ph1, a genome-scale metabolic model of Peptoniphilus obesi ph1: 5 reactions and 2 genes.
The model file names no subsystems; reactions are grouped by the subsystem or pathway that their identifiers have in BiGG, VMH, KEGG or MetaCyc, so a group may be only a fragment of its pathway.

reaction | equation | compartment | EC | gene rule | PMID
Allantoinase | Allantoin + H2O => Allantoate + H+ | cytosol | 3.5.2.5 | WP_019132174.1 | -
Carbamate kinase | ATP + CO2 + Ammonium <=> ADP + Carbamoyl phosphate + 2 H+ | cytosol | 2.7.2.2 | WP_019131638.1 | -
Nitrite Reductase (Ubiquinole-8, periplasm) | 3 Ubiquinol-8 [cytosol] + 2 H+ [periplasm] + Nitrite [periplasm] => 3 Ubiquinone-8 [cytosol] + 2 H2O [periplasm] + Ammonium [periplasm] | several | - | - | -
Nitrite Reductase (Menaquinole-8, periplasm) | 3 Menaquinol 8 [cytosol] + 2 H+ [periplasm] + Nitrite [periplasm] => 3 Menaquinone 8 [cytosol] + 2 H2O [periplasm] + Ammonium [periplasm] | several | - | - | -
Ureidoglycolate hydrolase | 2 H+ + H2O + (-)-Ureidoglycolate => CO2 + Glyoxylate + 2 Ammonium | cytosol | 3.5.3.19 | - | -

Subsystem: Nitrogen metabolism